One subsystem of Streptococcus_2 (cgj-tang/MAMBO_MCMC_run), a genome-scale metabolic model of an organism or community that the file does not name: 9 reactions and 7 genes.
The model file names no subsystems; reactions are grouped by the subsystem or pathway that their identifiers have in BiGG, VMH, KEGG or MetaCyc, so a group may be only a fragment of its pathway.

1. 3-Carboxy-3-hydroxy-4-methylpentanoate 3-methyl-2-oxobutanoate-lyase, EC 2.3.3.13, 4.1.3.12
   H2O + Acetyl-CoA + 3-Methyl-2-oxobutanoate → CoA + H+ + 2-Isopropylmalate  (cytosol_0)
   Genes: kb|g.2607.peg.1524

2. 2-Isopropylmalate hydro-lyase, EC 4.2.1.33
   2-Isopropylmalate ⇌ H2O + 2-Isopropylmaleate  (cytosol_0)
   Genes: (kb|g.2607.peg.1160) or (kb|g.2607.peg.1695)

3. 3-Isopropylmalate hydro-lyase, EC 4.2.1.33
   3-Isopropylmalate ⇌ H2O + 2-Isopropylmaleate  (cytosol_0)
   Genes: (kb|g.2607.peg.1695) and (kb|g.2607.peg.1160)

4. 2 3 Dihydroxy 3 methylpentanoate hydro lyase, EC 4.2.1.9
   2,3-Dihydroxy-3-methylvalerate → H2O + 3MOP  (cytosol_0)
   Genes: (kb|g.2607.peg.1864) or (kb|g.2607.peg.696)

5. 3-Isopropylmalate:NAD+ oxidoreductase, EC 1.1.1.85
   NAD + 3-Isopropylmalate ⇌ NADH + H+ + 2-isopropyl-3-oxosuccinate  (cytosol_0)
   Genes: kb|g.2607.peg.1536

6. 2-Oxo-4-methyl-3-carboxypentanoate decarboxylation
   H+ + 2-isopropyl-3-oxosuccinate → CO2 + 4MOP  (cytosol_0)
   Genes: unknown gene

7. 2 3 Dihydroxy 3 methylpentanoate NADP oxidoreductase, EC 1.1.1.86
   NADP + 2,3-Dihydroxy-3-methylvalerate ⇌ NADPH + H+ + (R)-3-Hydroxy-3-methyl-2-oxopentanoate  (cytosol_0)
   Genes: kb|g.2607.peg.308

8. (S)-2-Aceto-2-hydroxybutanoate:NADP+ oxidoreductase (isomerizing), EC 1.1.1.86, 5.4.99.3
   2-Aceto-2-hydroxybutanoate ⇌ (R)-3-Hydroxy-3-methyl-2-oxopentanoate  (cytosol_0)
   Genes: kb|g.2607.peg.308

9. 2 3 Dihydroxy 3 methylbutanoate NADP oxidoreductase, EC 1.1.1.86
   NADP + 2,3-Dihydroxy-isovalerate ⇌ NADPH + H+ + 2-Oxo-3-hydroxyisovalerate  (cytosol_0)
   Genes: kb|g.2607.peg.308

Subsystem: Valine, leucine and isoleucine biosynthesis